bin23.mdl (vicru93/Community-scale-metabolic-modelling-in-AD): Cysteine and methionine metabolism
Organism: an organism or community that the file does not name
5 reactions and 2 genes.
The model file names no subsystems; reactions are grouped by the subsystem or pathway that their identifiers have in BiGG, VMH, KEGG or MetaCyc, so a group may be only a fragment of its pathway.

1. L-methionine:oxidized-thioredoxin S-oxidoreductase, EC 1.8.4.13, 1.8.4.14
   H2O + L-Methionine + trdox ⇌ L-Methionine S-oxide + trdrd  (cytosol)
   Genes: bin23.fa_assembly.RAST.CDS.181_mRNA and bin23.fa_assembly.RAST.CDS.181

2. acetyl-CoA:L-serine O-acetyltransferase, EC 2.3.1.30
   Acetyl-CoA + L-Serine → O-Acetyl-L-serine + CoA  (cytosol)

3. O3-acetyl-L-serine:hydrogen-sulfide 2-amino-2-carboxyethyltransferase, EC 2.5.1.65, 2.5.1.47
   H2S + O-Acetyl-L-serine → Acetate + L-Cysteine  (cytosol)

4. S-adenosyl-L-methionine methylthioadenosine-lyase (1-aminocyclopropane-1-carboxylate-forming), EC 4.4.1.14
   H+ + 5-Methylthioadenosine + 1-Aminocyclopropane-1-carboxylate → S-Adenosyl-L-methionine  (cytosol)

5. 5-Methyltetrahydropteroyltri-L-glutamate:L-homocysteine S-methyltransferase, EC 2.1.1.14
   L-Methionine + Tetrahydropteroyltri-L-glutamate → Homocysteine + 5-Methyltetrahydropteroyltri-L-glutamate  (cytosol)

Genes: bin23.fa_assembly.RAST.CDS.181_mRNA, bin23.fa_assembly.RAST.CDS.181